Folate metabolism in Helicobacter pylori HLJHP193
Subsystem of AGORA2 Helicobacter pylori HLJHP193, a genome-scale metabolic model of Helicobacter pylori HLJHP193, version 2.01. It holds 25 reactions and 20 genes.
Reactions are grouped by the subsystem they have in other AGORA2 strains.

- chorismate + L-glutamine => 4-amino-4-deoxychorismate + L-glutamate in the cytoplasm. 4-amino-4-deoxychorismate synthase (EC 2.6.1.85), encoded by 1213457.3.1247_21.peg or 1213457.3.295_22.peg. MetaNetX MNXR30623.
- 4-amino-4-deoxychorismate => 4-Aminobenzoate + H+ + Pyruvate in the cytoplasm. 4-aminobenzoate synthase (EC 4.1.3.38), encoded by 1213457.3.295_22.peg. MetaNetX MNXR467.
- 2-Amino-4-hydroxy-6-hydroxymethyl-7,8-dihydropteridine + 4-Aminobenzoate => Dihydropteroate + H2O in the cytoplasm. dihydropteroate synthase (EC 2.5.1.15), encoded by WP_017280805.1 or B429_RS0106100 or WP_017280681.1. MetaNetX MNXR1587.
- ATP + Dihydropteroate + L-glutamate => ADP + 7,8-Dihydrofolate + H+ + phosphate in the cytoplasm. dihydrofolate synthase (EC 6.3.2.12), encoded by 1213457.3.1409_11_19.peg. MetaNetX MNXR32670.
- 7,8-Dihydrofolate + NADP+ <=> Folate + NADPH in the cytoplasm. dihydrofolate reductase (EC 1.5.1.3), encoded by B429_RS0106100. MetaNetX MNXR2269.
- 7,8-Dihydrofolate + H+ + NADPH <=> NADP+ + 5,6,7,8-Tetrahydrofolate in the cytoplasm. Dihydrofolate Reductase (EC 1.5.1.3), encoded by 1213457.3.1195_13.peg. Rhea 15012; KEGG R00939; MetaNetX MNXR97401.
- 5-formyltetrahydrofolate(2-) + L-glutamate <=> H+ + N-Formyl-L-glutamate + 5,6,7,8-Tetrahydrofolate in the cytoplasm. 5-Formyltetrahydrofolate:L-glutamate N-formiminotransferase, encoded by B429_RS0105600 or WP_017280743.1.
- ATP + L-glutamate + 5,6,7,8-Tetrahydrofolate => ADP + H+ + phosphate + Tetrahydrofolyl-[Glu](2) in the cytoplasm. TetrahydrofolateL-glutamate gamma-ligase (ADP-forming) (EC 6.3.2.17), encoded by 1213457.3.1409_11_19.peg. MetaNetX MNXR82872.
- 5-Formiminotetrahydrofolate + L-glutamate <=> N-Formimidoyl-L-glutamate + H+ + 5,6,7,8-Tetrahydrofolate in the cytoplasm. Glutamate formiminotransferase (EC 2.1.2.5) @ Glutamate formyltransferase, encoded by WP_017280743.1 or B429_RS0105600. MetaNetX MNXR32839.
- 2-Amino-4-hydroxy-6-hydroxymethyl-7,8-dihydropteridine diphosphate + 4-Aminobenzoate => Dihydropteroate + Diphosphate in the cytoplasm. dihydropteroate synthase (EC 2.5.1.15), encoded by 1213457.3.1195_13.peg. MetaNetX MNXR69004.
- 10-Formyltetrahydrofolate + ATP + 4 L-glutamate => 10-formyltetrahydrofolate-[Glu](5) + ADP + 3 H2O + H+ + phosphate in the cytoplasm. Folylpolyglutamate Synthetase (10Fthf) (EC 6.3.2.17), encoded by B429_RS0107230 and B429_RS0107230. MetaNetX MNXR81305.
- meso-2,6-Diaminoheptanedioate + H2O + NADP+ <=> H+ + L-2-Amino-6-oxopimelate + NADPH + Ammonium in the cytoplasm. Meso-diaminopimelate D-dehydrogenase (EC 1.4.1.16), encoded by 1213457.3.292.peg. MetaNetX MNXR93769.
- 7,8-dihydroneopterin 3-triphosphate(4-) + H2O => Dihydroneopterin monophosphate + H+ + Diphosphate in the cytoplasm. Dihydroneopterin triphosphate pyrophosphatase (EC 3.6.1.-), no gene assigned. MetaNetX MNXR1717.
- Dihydroneopterin monophosphate + H2O => Dihydroneopterin + phosphate in the cytoplasm. Dihydroneopterin monophosphate dephosphorylase (EC 3.6.1.-), no gene assigned. MetaNetX MNXR1716.
- Dihydroneopterin => 2-Amino-4-hydroxy-6-hydroxymethyl-7,8-dihydropteridine + glycolaldehyde in the cytoplasm. dihydroneopterin aldolase (EC 4.1.2.25), encoded by 1213457.3.1463_7.peg or 1213457.3.537_7.peg. MetaNetX MNXR1567.
- 2-Amino-4-hydroxy-6-hydroxymethyl-7,8-dihydropteridine + ATP => 2-Amino-4-hydroxy-6-hydroxymethyl-7,8-dihydropteridine diphosphate + AMP + H+ in the cytoplasm. 2-amino-4-hydroxy-6-hydroxymethyldihydropteridine diphosphokinase (EC 2.7.6.3), encoded by 1213457.3.414.peg. MetaNetX MNXR55638.
- 5-formyltetrahydrofolate(2-) + ATP => ADP + 5,10-Methenyltetrahydrofolate + phosphate in the cytoplasm. 5-Formethyltetrahydrofolate Cyclo-Ligase (EC 6.3.3.2), encoded by B429_RS0103020 or WP_017280348.1. Rhea 10491; KEGG R02301; MetaNetX MNXR99668.
- H2O + 5,10-Methenyltetrahydrofolate <=> 10-Formyltetrahydrofolate + H+ in the cytoplasm. Methenyltetrahydrofolate Cyclohydrolase (EC 3.5.4.9), encoded by B429_RS0103920 and B429_RS0103920. Rhea 23703; KEGG R01655; MetaNetX MNXR101748.
- 10-Formyltetrahydrofolate + H2O => Formate + H+ + 5,6,7,8-Tetrahydrofolate in the cytoplasm. formyltetrahydrofolate deformylase (EC 3.5.1.10), encoded by WP_017281056.1 or B429_RS0107930. MetaNetX MNXR2317.
- 5,10-Methylenetetrahydrofolate + NADP+ <=> 5,10-Methenyltetrahydrofolate + NADPH in the cytoplasm. Methylenetetrahydrofolate Dehydrogenase (NADP) (EC 1.5.1.5), encoded by B429_RS0103920 and B429_RS0103920. Rhea 22815; KEGG R01220; MetaNetX MNXR101749.
- GTP + H2O => Formamidopyrimidine nucleoside triphosphate in the cytoplasm. GTP 7, 8-8, 9-Dihydrolase (EC 3.5.4.16), encoded by B429_RS0104625. MetaNetX MNXR2834.
- Formamidopyrimidine nucleoside triphosphate + H2O => 2,5-Diaminopyrimidine nucleoside triphosphate + Formate + H+ in the cytoplasm. Formamidopyrimidine Nucleoside Triphosphate 7, 8-8, 9-Dihydrolase (EC 3.5.4.16), encoded by B429_RS0104625. MetaNetX MNXR85297.
- 2,5-Diaminopyrimidine nucleoside triphosphate => 2,5-Diamino-6-(5-triphosphoryl-3,4-trihydroxy-2-oxopentyl)- amino-4-oxopyrimidine in the cytoplasm. GTP 7, 8-8, 9-Dihydrolase (EC 3.5.4.16), encoded by B429_RS0104625. MetaNetX MNXR74388.
- 7,8-dihydroneopterin 3-triphosphate(4-) + H2O => 2,5-Diamino-6-(5-triphosphoryl-3,4-trihydroxy-2-oxopentyl)- amino-4-oxopyrimidine in the cytoplasm. 2-Amino-4-Hydroxy-6- (Erythro-1, 2, 3-Trihydroxypropyl) Dihydropteridine Triphosphate 7, 8-8, 9-Dihydrolase (EC 3.5.4.16), encoded by B429_RS0104625. MetaNetX MNXR74304.
- 5-Methyltetrahydrofolate + NAD+ <=> 2 H+ + 5,10-Methylenetetrahydrofolate + NADH in the cytoplasm. 5-Methyltetrahydrofolate:NAD+ Oxidoreductase / Ec:1.5.1.20, no gene assigned. MetaNetX MNXR3644.